One subsystem of Oleispira_sp_MAG_01_testmultiplegenomes (TheMEMOLab/SalmonMicrobialGenomeAtlas_SMGA), a genome-scale metabolic model of an organism or community that the file does not name: 3 reactions and 1 gene.

reaction | equation | compartment | EC | gene rule | PMID
Myo-Inositol 1-Phosphatase | H2O + 1D-myo-inositol 1-phosphate(2-) → myo-inositol + phosphate | cytosol | 3.1.3.25 | Oleispira_sp._MAG_01__testmultiplegenomes.RAST.CDS.1354 | -
Myo-Inositol 3-Phosphatase | H2O + 1D-myo-inositol 3-phosphate(2-) → myo-inositol + phosphate | cytosol | 3.1.3.25 | Oleispira_sp._MAG_01__testmultiplegenomes.RAST.CDS.1354 | -
Myo-Inositol 4-Phosphatase | H2O + 1D-myo-inositol 4-phosphate(2-) → myo-inositol + phosphate | cytosol | 3.1.3.25 | Oleispira_sp._MAG_01__testmultiplegenomes.RAST.CDS.1354 | -

Subsystem: Inositol phosphate metabolism